One subsystem of KBase model GCF_000196615.1, a genome-scale metabolic model of Erwinia billingiae Eb661: 63 reactions and 52 genes.
The model file names no subsystems; reactions are grouped by the subsystem or pathway that their identifiers have in BiGG, VMH, KEGG or MetaCyc, so a group may be only a fragment of its pathway.

1. ATP:AMP phosphotransferase, EC 2.7.4.3
   ATP + AMP + H+ ⇌ 2 ADP  (cytosol)
   Genes: adk [EBC_RS06940]

2. AMP phosphoribohydrolase, EC 3.2.2.4
   H2O + AMP ⇌ ribose-5-phosphate + Adenine  (cytosol)
   Genes: EBC_RS16050

3. Adenine aminohydrolase, EC 3.5.4.2
   H2O + H+ + Adenine → NH3 + HYXN  (cytosol)
   Genes: EBC_RS11615

4. IMP:diphosphate phospho-D-ribosyltransferase, EC 2.4.2.8
   PRPP + HYXN → PPi + H+ + IMP  (cytosol)
   Genes: hpt [EBC_RS05525]

5. IMP:L-aspartate ligase (GDP-forming), EC 6.3.4.4
   GTP + L-Aspartate + IMP → Phosphate + GDP + 2 H+ + Adenylosuccinate  (cytosol)
   Genes: EBC_RS03835

6. N6-(1,2-dicarboxyethyl)AMP AMP-lyase (fumarate-forming), EC 4.3.2.2
   Adenylosuccinate ⇌ AMP + Fumarate  (cytosol)
   Genes: purB [EBC_RS10250]

7. 1-(5'-Phosphoribosyl)-5-amino-4-(N-succinocarboxamide)-imidazole AMP-lyase, EC 4.3.2.2
   SAICAR ⇌ H+ + Fumarate + AICAR  (cytosol)
   Genes: purB [EBC_RS10250]

8. 10-Formyltetrahydrofolate:5'-phosphoribosyl-5-amino-4-imidazolecarboxamide formyltransferase, EC 2.1.2.3
   10-Formyltetrahydrofolate + AICAR ⇌ Tetrahydrofolate + FAICAR  (cytosol)
   Genes: purH [EBC_RS02880]

9. 10-Formyltetrahydrofolate:5'-phosphoribosylglycinamide formyltransferase, EC 2.1.2.2
   10-Formyltetrahydrofolate + GAR ⇌ H+ + Tetrahydrofolate + N-Formyl-GAR  (cytosol)
   Genes: purN [EBC_RS18475]

10. 5'-Phosphoribosylformylglycinamide:L-glutamine amido-ligase (ADP-forming), EC 6.3.5.3
   H2O + ATP + L-Glutamine + N-Formyl-GAR → ADP + Phosphate + L-Glutamate + H+ + 5'-Phosphoribosylformylglycinamidine  (cytosol)
   Genes: purL [EBC_RS18690]

11. 2-(Formamido)-N1-(5-phosphoribosyl)acetamidine cyclo-ligase (ADP-forming), EC 6.3.3.1
   ATP + 5'-Phosphoribosylformylglycinamidine ⇌ ADP + Phosphate + H+ + AIR  (cytosol)
   Genes: purM [EBC_RS18470]

12. IMP 1,2-hydrolase (decyclizing), EC 2.1.2.3, 3.5.4.10
   H2O + IMP ⇌ FAICAR  (cytosol)
   Genes: purH [EBC_RS02880]

13. IMP:NAD+ oxidoreductase, EC 1.1.1.205
   H2O + NAD + IMP ⇌ NADH + H+ + XMP  (cytosol)
   Genes: guaB [EBC_RS18525]

14. Xanthosine-5'-phosphate:L-glutamine amido-ligase (AMP-forming), EC 6.3.5.2
   H2O + ATP + L-Glutamine + XMP → PPi + AMP + L-Glutamate + 3 H+ + GMP  (cytosol)
   Genes: guaA [EBC_RS18520]

15. inosine-5'-phosphate:NADP+ oxidoreductase (aminating), EC 1.6.6.8, 1.7.1.7
   NADPH + 2 H+ + GMP → NADP + NH3 + IMP  (cytosol)
   Genes: EBC_RS05310

16. ATP:inosine 5'-phosphotransferase, EC 2.7.1.73
   ATP + Inosine ⇌ ADP + H+ + IMP  (cytosol)
   Genes: EBC_RS06950

17. ATP:guanosine 5'-phosphotransferase, EC 2.7.1.73
   ATP + Guanosine ⇌ ADP + H+ + GMP  (cytosol)
   Genes: EBC_RS06950

18. ATP:GMP phosphotransferase, EC 2.7.4.8
   ATP + H+ + GMP ⇌ ADP + GDP  (cytosol)
   Genes: gmk [EBC_RS01595] and phnN [EBC_RS15480]

19. inosine:phosphate alpha-D-ribosyltransferase, EC 2.4.2.1, 2.4.2.15
   Phosphate + Inosine ⇌ HYXN + Ribose 1-phosphate  (cytosol)
   Genes: deoD [EBC_RS04670]

20. hypoxanthine:NAD+ oxidoreductase, EC 1.17.1.4
   H2O + NAD + HYXN ⇌ NADH + H+ + XAN  (cytosol)
   Genes: xdhB [EBC_RS13160] or xdhA [EBC_RS13165] or xdhA [EBC_RS13165]

21. xanthine:NAD+ oxidoreductase, EC 1.1.1.204, 1.17.1.4
   H2O + NAD + XAN → NADH + H+ + Urate  (cytosol)
   Genes: xdhB [EBC_RS13160] and xdhA [EBC_RS13165]

22. Urate:oxygen oxidoreductase, EC 1.7.3.3
   H2O + O2 + Urate ⇌ H2O2 + 5-Hydroxyisourate  (cytosol)
   Genes: uraD [EBC_RS06010]

23. Xanthosine ribohydrolase, EC 3.2.2.1, 3.2.2.8
   H2O + Xanthosine ⇌ D-Ribose + XAN  (cytosol)
   Genes: EBC_RS04410 and EBC_RS20935

24. Adenosine ribohydrolase, EC 3.2.2.1, 3.2.2.7, 3.2.2.8
   H2O + Adenosine ⇌ D-Ribose + Adenine  (cytosol)
   Genes: EBC_RS04410 and EBC_RS20935

25. Inosine ribohydrolase, EC 3.2.2.1, 3.2.2.2, 3.2.2.8
   H2O + Inosine ⇌ D-Ribose + HYXN  (cytosol)
   Genes: EBC_RS04410 and EBC_RS20935

26. Guanosine ribohydrolase, EC 3.2.2.1, 3.2.2.8
   H2O + Guanosine ⇌ D-Ribose + Guanine  (cytosol)
   Genes: EBC_RS04410 and EBC_RS20935

27. guanosine:phosphate alpha-D-ribosyltransferase, EC 2.4.2.1, 2.4.2.15
   Phosphate + Guanosine ⇌ Guanine + Ribose 1-phosphate  (cytosol)
   Genes: deoD [EBC_RS04670]

28. GMP:diphosphate 5-phospho-alpha-D-ribosyltransferase, EC 2.4.2.22, 2.4.2.7, 2.4.2.8
   PRPP + Guanine → PPi + H+ + GMP  (cytosol)
   Genes: hpt [EBC_RS05525] or gpt [EBC_RS06100]

29. Deoxyguanosine:orthophosphate ribosyltransferase, EC 2.4.2.1, 2.4.2.4
   Phosphate + Deoxyguanosine ⇌ Guanine + deoxyribose-1-phosphate  (cytosol)
   Genes: deoD [EBC_RS04670]

30. Guanine aminohydrolase, EC 3.5.4.3
   H2O + H+ + Guanine → NH3 + XAN  (cytosol)
   Genes: EBC_RS22505 and EBC_RS01395 and guaD [EBC_RS13170]

31. XMP:pyrophosphate phosphoribosyltransferase, EC 2.4.2.22, 2.4.2.8
   PRPP + XAN → PPi + H+ + XMP  (cytosol)
   Genes: hpt [EBC_RS05525] or gpt [EBC_RS06100]

32. Xanthosine:orthophosphate ribosyltransferase, EC 2.4.2.-, 2.4.2.1
   Phosphate + Xanthosine ⇌ XAN + Ribose 1-phosphate  (cytosol)
   Genes: deoD [EBC_RS04670]

33. Adenosine:phosphate alpha-D-ribosyltransferase, EC 2.4.2.1
   Phosphate + Adenosine ⇌ Adenine + Ribose 1-phosphate  (cytosol)
   Genes: deoD [EBC_RS04670]

34. AMP:diphosphate phospho-D-ribosyltransferase, EC 2.4.2.7, 2.4.2.8
   PRPP + Adenine → PPi + AMP + H+  (cytosol)
   Genes: apt [EBC_RS06890]

35. Deoxyadenosine:orthophosphate ribosyltransferase, EC 2.4.2.1
   Phosphate + Deoxyadenosine ⇌ Adenine + deoxyribose-1-phosphate  (cytosol)
   Genes: deoD [EBC_RS04670]

36. Deoxyinosine:orthophosphate ribosyltransferase, EC 2.4.2.1, 2.4.2.4
   Phosphate + Deoxyinosine ⇌ HYXN + deoxyribose-1-phosphate  (cytosol)
   Genes: deoD [EBC_RS04670]

37. 1-(5-Phospho-D-ribosyl)-5-amino-4-imidazolecarboxylate carboxy-lyase, EC 4.1.1.21
   H+ + 5'-Phosphoribosyl-4-carboxy-5-aminoimidazole → CO2 + AIR  (cytosol)
   Genes: (purK [EBC_RS07280] and purE [EBC_RS07285]) or purK [EBC_RS07280] or purE [EBC_RS07285]

38. 2'-Deoxyguanosine 5'-triphosphate:oxydized-thioredoxin 2'-oxidoreductase, EC 1.17.4.2
   GTP + trdrd → H2O + dGTP + trdox  (cytosol)
   Genes: nrdD [EBC_RS21625]

39. ATP:dGDP phosphotransferase, EC 2.7.4.6
   ATP + dGDP ⇌ ADP + dGTP  (cytosol)
   Genes: ndk [EBC_RS18590]

40. rxn04457
   5-Hydroxy-2-oxo-4-ureido-2,5-dihydro-1H-imidazole-5-carboxylate → CO2 + (R)-Allantoin  (cytosol)

41. 5-phosphoribosylamine:diphosphate phospho-alpha-D-ribosyltransferase (glutamate-amidating), EC 2.4.2.14
   H2O + L-Glutamine + PRPP → PPi + L-Glutamate + H+ + 5-Phosphoribosylamine  (cytosol)
   Genes: purF [EBC_RS17230]

42. 5-Phospho-D-ribosylamine:glycine ligase (ADP-forming), EC 6.3.4.13
   ATP + Glycine + 5-Phosphoribosylamine → ADP + Phosphate + H+ + GAR  (cytosol)
   Genes: purD [EBC_RS02875]

43. ATP:GDP phosphotransferase, EC 2.7.4.6
   ATP + GDP ⇌ ADP + GTP  (cytosol)
   Genes: ndk [EBC_RS18590]

44. P1,P4-bis(5'-adenosyl)-tetraphosphate nucleotidebisphosphohydrolase, EC 3.6.1.41
   H2O + AppppA → 2 ADP  (cytosol)
   Genes: apaH [EBC_RS05075]

45. ATP:(d)GMP phosphotransferase, EC 2.7.4.12, 2.7.4.8
   ATP + H+ + dGMP ⇌ ADP + dGDP  (cytosol)
   Genes: gmk [EBC_RS01595] and phnN [EBC_RS15480]

46. 1-(5-Phosphoribosyl)-5-amino-4-carboxyimidazole:L-aspartate ligase (ADP-forming), EC 6.3.2.6
   ATP + L-Aspartate + 5'-Phosphoribosyl-4-carboxy-5-aminoimidazole → ADP + Phosphate + H+ + SAICAR  (cytosol)
   Genes: purC [EBC_RS18380]

47. ATP:IDP phosphotransferase, EC 2.7.4.6
   ATP + IDP ⇌ ADP + ITP  (cytosol)
   Genes: ndk [EBC_RS18590]

48. ADPribose ribophosphohydrolase, EC 3.6.1.-, 3.6.1.13, 3.6.1.21
   H2O + ADPribose → AMP + 2 H+ + ribose-5-phosphate  (cytosol)
   Genes: nudF [EBC_RS20990] and EBC_RS03495

49. 2'-Deoxyadenosine 5'-diphosphate:oxidized-thioredoxin 2'-oxidoreductase, EC 1.17.4.1
   ADP + trdrd → H2O + dADP + trdox  (cytosol)
   Genes: nrdB [EBC_RS16940] or (nrdF [EBC_RS18905] and nrdI [EBC_RS18895] and nrdE [EBC_RS18900]) or nrdA [EBC_RS16935]

50. ATP:dAMP phosphotransferase, EC 2.7.4.11, 2.7.4.3
   ATP + H+ + dAMP ⇌ ADP + dADP  (cytosol)
   Genes: adk [EBC_RS06940]

51. ATP:dADP phosphotransferase, EC 2.7.4.6
   ATP + dADP ⇌ ADP + dATP  (cytosol)
   Genes: ndk [EBC_RS18590]

52. ATP:sulfate adenylyltransferase, EC 2.7.7.4
   ATP + Sulfate ⇌ PPi + APS  (cytosol)
   Genes: cysD [EBC_RS19395] or cysN [EBC_RS19390]

53. ATP:adenylylsulfate 3'-phosphotransferase, EC 2.7.1.25
   ATP + APS ⇌ ADP + 3-phosphoadenylylsulfate + H+  (cytosol)
   Genes: cysC [EBC_RS19385]

54. ATP:GTP 3'-diphosphotransferase, EC 2.7.6.5
   ATP + GTP ⇌ AMP + 2 H+ + Guanosine 5'-triphosphate,3'-diphosphate  (cytosol)
   Genes: relA [EBC_RS19465] or spoT [EBC_RS01585]

55. Guanosine 3'-diphosphate 5'-triphosphate 5'-phosphohydrolase, EC 3.6.1.11, 3.6.1.40
   H2O + Guanosine 5'-triphosphate,3'-diphosphate → Phosphate + H+ + Guanosine 3',5'-bis(diphosphate)  (cytosol)
   Genes: gppA [EBC_RS02385]

56. guanosine-3',5'-bis(diphosphate) 3'-diphosphohydrolase, EC 3.1.7.2
   H2O + Guanosine 3',5'-bis(diphosphate) → PPi + GDP  (cytosol)
   Genes: spoT [EBC_RS01585]

57. ATP diphosphate-lyase (cyclizing; 3',5'-cyclic-AMP-forming), EC 4.6.1.1
   ATP → PPi + H+ + cAMP  (cytosol)
   Genes: (EBC_RS02500 and EBC_RS21055) or (EBC_RS21055 and EBC_RS02500)

58. 2',3'-Cyclic AMP 3'-nucleotidohydrolase, EC 3.1.4.16
   H2O + 2',3'-Cyclic AMP → H+ + 3'-AMP  (cytosol)
   Genes: EBC_RS03905

59. 2',3'-Cyclic GMP 3'-nucleotidohydrolase, EC 3.1.4.16
   H2O + 2',3'-Cyclic GMP → H+ + Gp  (cytosol)
   Genes: EBC_RS03905

60. 2'-Deoxyguanosine 5'-diphosphate:oxidized-thioredoxin 2'-oxidoreductase, EC 1.17.4.1
   GDP + trdrd → H2O + dGDP + trdox  (cytosol)
   Genes: nrdB [EBC_RS16940] or (nrdF [EBC_RS18905] and nrdI [EBC_RS18895] and nrdE [EBC_RS18900]) or nrdA [EBC_RS16935]

61. Deoxyadenosine aminohydrolase, EC 3.5.4.4
   H2O + H+ + Deoxyadenosine → NH3 + Deoxyinosine  (cytosol)
   Genes: add [EBC_RS11660]

62. Adenosine aminohydrolase, EC 3.5.4.4
   H2O + H+ + Adenosine → NH3 + Inosine  (cytosol)
   Genes: add [EBC_RS11660]

63. 2'-Deoxyadenosine 5'-triphosphate:oxydized-thioredoxin 2'-oxidoreductase, EC 1.17.4.2
   ATP + trdrd → H2O + dATP + trdox  (cytosol)
   Genes: nrdD [EBC_RS21625]

Subsystem: Purine metabolism